Xfm1158 (MetExplore/met4j): Nitrile degradation
Organism: an organism or community that the file does not name
3 reactions and 1 gene.

reaction | equation | compartment | EC | gene rule | PMID
NTRLASE3: nitrilase | 2 H2O + gamma Amino gamma cyanobutanoate -> L_Glutamate + Ammonium | cytosol | 3.5.5.1 | XFCFBP8418_004900 | -
NTRLASE2: nitrilase | alpha_Aminopropiononitrile + 2 H2O -> L_Alanine + Ammonium | cytosol | 3.5.5.1 | XFCFBP8418_004900 | -
NTRLASE: nitrilase | 2 H2O + Indole 3 acetonitrile -> Indole 3 acetate + Ammonium | cytosol | 3.5.5.1 | XFCFBP8418_004900 | -